One subsystem of KBase model GCF_001951175.1, a genome-scale metabolic model of Companilactobacillus crustorum: 10 reactions and 2 genes.
The model file names no subsystems; reactions are grouped by the subsystem or pathway that their identifiers have in BiGG, VMH, KEGG or MetaCyc, so a group may be only a fragment of its pathway.

1. L-Isoleucine:2-oxoglutarate aminotransferase, EC 2.6.1.42
   2-Oxoglutarate + L-Isoleucine <=> L-Glutamate + 3MOP  (cytosol)
   Genes: BI355_RS08410

2. L-Valine:2-oxoglutarate aminotransferase, EC 2.6.1.42, 2.6.1.6
   2-Oxoglutarate + L-Valine <=> L-Glutamate + 3-Methyl-2-oxobutanoate  (cytosol)
   Genes: BI355_RS08410

3. L-Leucine:2-oxoglutarate aminotransferase, EC 2.6.1.42, 2.6.1.6, 2.6.1.67
   2-Oxoglutarate + L-Leucine <=> L-Glutamate + 4MOP  (cytosol)
   Genes: BI355_RS08410

4. acetyl-CoA:propanoyl-CoA 2-C-acetyltransferase, EC 2.3.1.16, 2.3.1.9
   Acetyl-CoA + Propionyl-CoA <=> CoA + 2-Methylacetoacetyl-CoA  (cytosol)
   Genes: BI355_RS08440

5. (2S,3S)-3-hydroxy-2-methylbutanoyl-CoA:NAD+ oxidoreductase, EC 1.1.1.178, 1.1.1.35
   NADH + H+ + 2-Methylacetoacetyl-CoA => NAD + 2-methyl-3-hydroxy-butyryl-CoA  (cytosol)

6. (2S,3S)-3-Hydroxy-2-methylbutanoyl-CoA hydro-liase, EC 4.2.1.17
   2-methyl-3-hydroxy-butyryl-CoA => H2O + Tiglyl-CoA  (cytosol)

7. Branched-chain acyl-CoA dehydrogenase, EC 1.3.99.12
   FADH2 + Tiglyl-CoA => FAD + H+ + 2-Methylbutyryl-CoA  (cytosol)

8. (S)-3-Hydroxy-3-methylglutaryl-CoA hydro-lyase (trans-3-methylglutaconyl-CoA-forming), EC 4.2.1.18
   HMG-CoA => H2O + 3-Methylglutaconyl-CoA  (cytosol)

9. 3-Methylcrotonoyl-CoA:carbon-dioxide ligase (ADP-forming), EC 6.4.1.4
   ADP + Phosphate + H+ + 3-Methylglutaconyl-CoA => ATP + H2CO3 + Dimethylacryloyl-CoA  (cytosol)

10. 3-Methylbutanoyl-CoA:(acceptor) 2,3-oxidoreductase, EC 1.3.8.4, 1.3.99.10, 1.3.99.3
   FADH2 + Dimethylacryloyl-CoA => FAD + H+ + Isovaleryl-CoA  (cytosol)

Genes: BI355_RS08410, BI355_RS08440

Subsystem: Valine, leucine and isoleucine degradation